Model Exported from COBRA Toolbox (ssbio/c_trachomatis): Pyrimidine metabolism
Organism: an organism or community that the file does not name
18 reactions and 8 genes.
The model file names no subsystems; reactions are grouped by the subsystem or pathway that their identifiers have in BiGG, VMH, KEGG or MetaCyc, so a group may be only a fragment of its pathway.

- ATP + H+ + dTMP -> ADP + dTDP in the cytosol. ATP:dTMP phosphotransferase (EC 2.7.4.12, 2.7.4.13, 2.7.4.9), encoded by CTL0440.
- ATP + dTDP -> ADP + TTP in the cytosol. ATP:dTDP phosphotransferase (EC 2.7.4.6), encoded by CTL0762.
- L-Aspartate + Carbamoylphosphate -> Phosphate + H+ + N-Carbamoyl-L-aspartate in the cytosol. Carbamoyl-phosphate:L-aspartate carbamoyltransferase (EC 2.1.3.2), encoded by unknown gene.
- H+ + N-Carbamoyl-L-aspartate -> H2O + S-Dihydroorotate in the cytosol. (S)-Dihydroorotate amidohydrolase (EC 3.5.2.3), encoded by unknown gene.
- ATP + UDP -> ADP + UTP in the cytosol. ATP:UDP phosphotransferase (EC 2.7.4.6), encoded by CTL0762.
- ATP + NH3 + UTP -> ADP + Phosphate + CTP + 2 H+ in the cytosol. UTP:ammonia ligase(ADP-forming) (EC 6.3.4.2), encoded by CTL0435.
- ATP + CMP + H+ -> ADP + CDP in the cytosol. ATP:CMP phosphotransferase (EC 2.7.4.14, 2.7.4.25), encoded by CTL0712.
- ATP + CDP -> ADP + CTP in the cytosol. ATP:CDP phosphotransferase (EC 2.7.4.6), encoded by CTL0762.
- CDP + trdrd -> H2O + dCDP + trdox in the cytosol. 2'-Deoxycytidine diphosphate:oxidized-thioredoxin 2'-oxidoreductase (EC 1.17.4.1), encoded by CTL0199 and CTL0200.
- ATP + dCDP -> ADP + dCTP in the cytosol. ATP:dCDP phosphotransferase (EC 2.7.4.6), encoded by CTL0762.
- NADPH + H+ + trdox -> NADP + trdrd in the cytosol. NADPH:oxidized-thioredoxin oxidoreductase (EC 1.6.4.5, 1.8.1.9), encoded by CTL0354.
- PRPP + Orotate -> PPi + H+ + Orotidylic acid in the cytosol. Orotidine-5'-phosphate:diphosphate phospho-alpha-D-ribosyl-transferase (EC 2.4.2.10), encoded by unknown gene.
- H+ + Orotidylic acid -> CO2 + UMP in the cytosol. orotidine-5'-phosphate carboxy-lyase (UMP-forming) (EC 4.1.1.23), encoded by unknown gene.
- PPi + H+ + UMP -> Uracil + PRPP in the cytosol. UMP:diphosphate phospho-alpha-D-ribosyltransferase (EC 2.4.2.9), encoded by unknown gene.
- Uracil + deoxyribose-1-phosphate -> Phosphate + Deoxyuridine in the cytosol. deoxyuridine:orthophosphate 2-deoxy-D-ribosyltransferase (EC 2.4.2.1, 2.4.2.23, 2.4.2.3), encoded by unknown gene.
- ATP + Deoxyuridine -> ADP + H+ + dUMP in the cytosol. ATP:deoxyuridine 5'-phosphotransferase (EC 2.7.1.21), encoded by unknown gene.
- 2 H+ + Glucose-1-phosphate + UMP -> H2O + UDP-glucose in the cytosol. UDP-glucose glucophosphohydrolase (EC 3.6.1.45, 3.6.1.8, 3.6.1.9), encoded by unknown gene.
- ATP + H+ + UMP -> ADP + UDP in the cytosol. ATP:UMP phosphotransferase (EC 2.7.4.14, 2.7.4.22, 2.7.4.4), encoded by CTL0047.

Genes: CTL0762, CTL0440, CTL0199, CTL0200, CTL0435, CTL0354, CTL0712, CTL0047